Benzoate degradation in Bacillus thuringiensis serovar thuringiensis str. IS5056
Subsystem of Path2Models BMID000000142740, a genome-scale metabolic model of Bacillus thuringiensis serovar thuringiensis str. IS5056. It holds 6 reactions and 10 genes.
The model assigns no subsystems; reactions are grouped by the KEGG pathway of their KEGG reaction, so a group may be only a fragment of its pathway. Arrows are two-way because the pipeline did not curate directions.

1. (S)-3-Hydroxybutanoyl-CoA hydro-lyase (MNXR1863_i), EC 4.2.1.-, 4.2.1.116, 4.2.1.17, 4.2.1.55
   H2O + crotonoyl-CoA(4-) <=> (S)-3-hydroxybutanoyl-CoA(4-)  (intracellular)
   Genes: H175_ch4616

2. (S)-3-Hydroxybutanoyl-CoA:NADP+ oxidoreductase (MNXR5688_i), EC 1.1.1.157, 1.1.1.35
   H(+) + acetoacetyl-CoA(4-) + NADPH <=> (S)-3-hydroxybutanoyl-CoA(4-) + NADP(+)  (intracellular)
   Genes: H175_233p043 or H175_ch5472 or H175_ch5148

3. Acetyl-CoA:acetyl-CoA C-acetyltransferase (MNXR341_i), EC 2.3.1.16, 2.3.1.9
   CoA + acetoacetyl-CoA(4-) <=> 2 acetyl-CoA(4-)  (intracellular)
   Genes: H175_ch3632 or H175_ch4095 or H175_ch5473

4. acetaldehyde:NAD+ oxidoreductase (CoA-acetylating) (MNXR353_i), EC 1.2.1.10
   H(+) + NADH(2-) + acetyl-CoA(4-) <=> CoA + acetaldehyde + NAD(+)  (intracellular)
   Genes: H175_ch4457

5. 4-Carboxymuconolactone carboxy-lyase (MNXR228_i), EC 4.1.1.44
   H(+) + 2-(carboxylatomethyl)-5-oxo-2,5-dihydro-2-furoate(2-) <=> CO(2) + 5-oxo-4,5-dihydro-2-furylacetate  (intracellular)
   Genes: H175_ch1913

6. R03966 (MNXR59574_i), EC 5.3.2.-, 5.3.2.6
   (3E)-2-oxohex-3-enedioate <=> (3E)-2-oxohex-3-enedioate  (intracellular)
   Genes: H175_ch5509